Aminoacyl-tRNA biosynthesis in Halothiobacillus neapolitanus (strain ATCC 23641 / c2)
Subsystem of Path2Models BMID000000140826, a genome-scale metabolic model of Halothiobacillus neapolitanus (strain ATCC 23641 / c2). It holds 27 reactions and 51 genes.
The model assigns no subsystems; reactions are grouped by the KEGG pathway of their KEGG reaction, so a group may be only a fragment of its pathway. Arrows are two-way because the pipeline did not curate directions.

- (6S)-5,6,7,8-tetrahydrofolate + N-formylmethionyl-tRNA(fMet) <=> 10-formyltetrahydrofolate(2-) + Met-tRNA(Met) in the intracellular. 10-Formyltetrahydrofolate:L-methionyl-tRNA N-formyltransferase (EC 2.1.2.9), encoded by Hneap_2084.
- H(+) + diphosphate(3-) + AMP + Met-tRNA(Met) <=> ATP + L-methionine zwitterion + tRNA(Met) in the intracellular. L-Methionine:tRNAMet ligase (AMP-forming) (EC 6.1.1.10), encoded by Hneap_1053 or MetaCyc_GIVV_1088_MONOMER.
- H(+) + ATP + L-cysteine zwitterion + tRNA(Cys) <=> diphosphate(3-) + AMP + L-cysteinyl-tRNA(Cys) in the intracellular. L-Cysteine:tRNA(Cys) ligase (AMP-forming) (EC 6.1.1.16), encoded by Hneap_1084 or MetaCyc_GIVV_1119_MONOMER.
- ATP + L-glutamate + tRNA(Glu) <=> diphosphate(3-) + AMP + L-glutamyl-tRNA(Glu) in the intracellular. L-glutamate:tRNA(Glu) ligase (AMP-forming) (EC 6.1.1.17, 6.1.1.24), encoded by Hneap_0683 or MetaCyc_GIVV_707_MONOMER or MetaCyc_GIVV_1104_MONOMER.
- H2O + ATP + L-glutamine zwitterion + L-glutamyl-tRNA(Glu) <=> 2 H(+) + ADP + L-glutamate + Gln-tRNA(Gln) + phosphate in the intracellular. Glu-tRNA(Gln):L-glutamine amido-ligase(ADP-forming) (EC 6.3.5.7), encoded by Hneap_0846 or Hneap_0862 or Hneap_1244 or Hneap_1245 or Hneap_1247 or MetaCyc_GIVV_1286_MONOMER or MetaCyc_GIVV_1289_MONOMER.
- H(+) + diphosphate(3-) + AMP + Gln-tRNA(Gln) <=> ATP + L-glutamine zwitterion + tRNA(Gln) in the intracellular. L-Glutamine:tRNA(Gln) ligase (AMP-forming) (EC 6.1.1.18), encoded by Hneap_1220 or MetaCyc_GIVV_1262_MONOMER.
- H2O + ATP + L-glutamine zwitterion + L-aspartyl-tRNA(Asn) <=> 2 H(+) + ADP + L-glutamate + Asn-tRNA(Asn) + phosphate in the intracellular. Asp-tRNA(Asn):L-glutamine amido-ligase (ADP-forming) (EC 6.3.5.6), encoded by Hneap_0846 or Hneap_0862 or Hneap_1244 or Hneap_1245 or Hneap_1247 or MetaCyc_GIVV_1286_MONOMER or MetaCyc_GIVV_1289_MONOMER.
- H(+) + diphosphate(3-) + AMP + Asn-tRNA(Asn) <=> L-asparagine zwitterion + ATP + tRNA(Asn) in the intracellular. L-Asparagine:tRNA(Asn) ligase (AMP-forming) (EC 6.1.1.22), no gene assigned.
- ATP + L-aspartate(1-) + tRNA(Asn) <=> diphosphate(3-) + AMP + L-aspartyl-tRNA(Asn) in the intracellular. L-Aspartate:tRNAAsp ligase (AMP-forming) (EC 6.1.1.-, 6.1.1.23), no gene assigned.
- ATP + L-aspartate(1-) + tRNA(Asp) <=> diphosphate(3-) + AMP + L-aspartyl-tRNA(Asn) in the intracellular. L-Aspartate:tRNA(Asp) ligase (AMP-forming) (EC 6.1.1.12, 6.1.1.23), encoded by Hneap_0475 or MetaCyc_GIVV_487_MONOMER.
- H(+) + diphosphate(3-) + AMP + L-isoleucyl-tRNA(Ile) <=> L-isoleucine zwitterion + ATP + tRNA(Ile) in the intracellular. L-Isoleucine:tRNA(Ile) ligase (AMP-forming) (EC 6.1.1.5), encoded by Hneap_2232 or MetaCyc_GIVV_2284_MONOMER.
- H(+) + diphosphate(3-) + AMP + L-histidyl-tRNA(His) <=> L-histidine zwitterion + ATP + tRNA(His) in the intracellular. L-Histidine:tRNA(His) ligase (AMP-forming) (EC 6.1.1.21), encoded by Hneap_2195 or MetaCyc_GIVV_2247_MONOMER.
- H(+) + diphosphate(3-) + AMP + L-phenylalanyl-tRNA(Phe) <=> ATP + tRNA(Phe) + L-phenylalanine in the intracellular. L-Phenylalanine:tRNA(Ala) ligase (AMP-forming) (EC 6.1.1.20), encoded by Hneap_1315 or Hneap_1316 or MetaCyc_GIVV_1359_MONOMER or MetaCyc_GIVV_1360_MONOMER.
- 2 H(+) + diphosphate(3-) + AMP + Arg-tRNA(Arg) <=> ATP + L-argininium(1+) + tRNA(Arg) in the intracellular. L-Arginine:tRNA(Arg) ligase (AMP-forming) (EC 6.1.1.19), encoded by Hneap_2114 or MetaCyc_GIVV_2161_MONOMER.
- H(+) + diphosphate(3-) + AMP + glycyl-tRNA(Gly) <=> glycine + ATP + tRNA(Gly) in the intracellular. glycine:tRNA(Gly) ligase (AMP-forming) (EC 6.1.1.14), encoded by Hneap_2050 or Hneap_2051 or MetaCyc_GIVV_2097_MONOMER or MetaCyc_GIVV_2098_MONOMER.
- H(+) + diphosphate(3-) + AMP + L-seryl-tRNA(Ser) <=> ATP + L-serine + tRNA(Ser) in the intracellular. L-Serine:tRNA(Ser) ligase (AMP-forming) (EC 6.1.1.11), encoded by Hneap_1560 or MetaCyc_GIVV_1606_MONOMER.
- H(+) + ATP + L-serine + tRNA(Sec) <=> diphosphate(3-) + AMP + L-seryl-tRNA(Sec) in the intracellular. L-serine:tRNASec ligase (AMP-forming) (EC 6.1.1.11), encoded by Hneap_1560 or MetaCyc_GIVV_1606_MONOMER.
- H(+) + diphosphate(3-) + AMP + L-valyl-tRNA(Val) <=> L-valine zwitterion + ATP + tRNA(Val) in the intracellular. L-Valine:tRNAVal ligase (AMP-forming) (EC 6.1.1.9), encoded by Hneap_1377 or MetaCyc_GIVV_1421_MONOMER.
- H(+) + diphosphate(3-) + AMP + Ala-tRNA(Ala) <=> ATP + L-alanine zwitterion + tRNA(Ala) in the intracellular. L-Alanine:tRNA(Ala) ligase (AMP-forming) (EC 6.1.1.7), encoded by Hneap_0357 or MetaCyc_GIVV_364_MONOMER.
- H(+) + ATP + L-lysinium(1+) + MNXM95609 <=> diphosphate(3-) + AMP + L-lysyl-tRNA(Lys) in the intracellular. L-Lysine:tRNALys ligase (AMP-forming) (EC 6.1.1.6), encoded by Hneap_0422 or MetaCyc_GIVV_432_MONOMER.
- H(+) + diphosphate(3-) + AMP + Leu-tRNA(Leu) <=> L-leucine zwitterion + ATP + tRNA(Leu) in the intracellular. L-Leucine:tRNA(Leu) ligase (AMP-forming) (EC 6.1.1.4), encoded by Hneap_1744 or MetaCyc_GIVV_1790_MONOMER.
- H(+) + diphosphate(3-) + AMP + L-threonyl-tRNA(Thr) <=> L-threonine zwitterion + ATP + tRNA(Thr) in the intracellular. L-Threonine:tRNA(Thr) ligase (AMP-forming) (EC 6.1.1.3), encoded by Hneap_1320 or MetaCyc_GIVV_1364_MONOMER.
- H(+) + diphosphate(3-) + AMP + L-tryptophyl-tRNA(Trp) <=> ATP + tRNA(Trp) + L-tryptophan zwitterion in the intracellular. L-Tryptophan -tRNA(Trp) ligase (AMP-forming) (EC 6.1.1.2), encoded by Hneap_2020 or MetaCyc_GIVV_2067_MONOMER.
- H(+) + diphosphate(3-) + AMP + L-tyrosyl-tRNA(Tyr) <=> ATP + L-tyrosine zwitterion + tRNA(Tyr) in the intracellular. L-Tyrosine:tRNA(Tyr) ligase (AMP-forming) (EC 6.1.1.1), encoded by Hneap_2138 or MetaCyc_GIVV_2190_MONOMER.
- H(+) + diphosphate(3-) + AMP + L-prolyl-tRNA(Pro) <=> L-proline + ATP + tRNA(Pro) in the intracellular. L-proline:tRNA(Pro) ligase (AMP-forming) (EC 6.1.1.15), encoded by Hneap_0635 or MetaCyc_GIVV_659_MONOMER.
- H(+) + ATP + tRNA(Gln) + L-glutamate <=> diphosphate(3-) + AMP + L-glutamyl-tRNA(Glu) in the intracellular. L-Glutamate:tRNA(Gln) ligase (AMP-forming) (EC 6.1.1.24), encoded by MetaCyc_GIVV_707_MONOMER.
- H(+) + phosphate + L-selenocysteinyl-tRNA(Sec) <=> selenophosphate + L-seryl-tRNA(Sec) in the intracellular. selenophosphate:L-seryl-tRNASec selenium transferase (EC 2.9.1.1), no gene assigned.